One subsystem of AGORA2 Streptococcus oralis SK255, a genome-scale metabolic model of Streptococcus oralis SK255, version 2.01: 11 reactions and 14 genes.

- L-aspartate + ATP → 4-Phospho-L-aspartate + ADP in the cytosol. aspartate kinase, irreversible, encoded by 1005704.3.1346.peg.
- L-Aspartate 4-semialdehyde + Nicotinamide adenine dinucleotide phosphate + hydrogenphosphate ⇌ 4-Phospho-L-aspartate + proton + Nicotinamide adenine dinucleotide phosphate - reduced in the cytosol. aspartate-semialdehyde dehydrogenase (EC 1.2.1.11), encoded by 1005704.3.362_2.peg. MetaNetX MNXR832.
- Choline + Nicotinamide adenine dinucleotide → betaine aldehyde + proton + Nicotinamide adenine dinucleotide - reduced in the cytosol. choline dehydrogenase (EC 1.1.1.-, 1.1.1.1), encoded by HMPREF9968_RS11515 or HMPREF9968_RS10545 or HMPREF9968_RS07055 or HMPREF9968_RS10855. Rhea 33054; KEGG R08557; MetaNetX MNXR96697.
- S-Aminomethyldihydrolipoylprotein + 5,6,7,8-Tetrahydrofolate → Dihydrolipolprotein + 5,10-Methylenetetrahydrofolate + Ammonium in the cytosol. glycine cleavage complex (EC 2.1.2.10), encoded by WP_000717476.1 or HMPREF9968_RS12670. MetaNetX MNXR82977.
- L-serine + 5,6,7,8-Tetrahydrofolate ⇌ Glycine + Water + 5,10-Methylenetetrahydrofolate in the cytosol. Glycine Hydroxymethyltransferase, Reversible (EC 2.1.2.1), encoded by 1005704.3.351.peg. Rhea 15484; KEGG R00945; MetaNetX MNXR100142.
- L-homoserine + Nicotinamide adenine dinucleotide ⇌ L-Aspartate 4-semialdehyde + proton + Nicotinamide adenine dinucleotide - reduced in the cytosol. homoserine dehydrogenase (NADH) (EC 1.1.1.3), encoded by 1005704.3.378.peg. MetaNetX MNXR3044.
- L-homoserine + Nicotinamide adenine dinucleotide phosphate ⇌ L-Aspartate 4-semialdehyde + proton + Nicotinamide adenine dinucleotide phosphate - reduced in the cytosol. homoserine dehydrogenase (NADPH) (EC 1.1.1.3), encoded by 1005704.3.378.peg. MetaNetX MNXR3045.
- ATP + L-homoserine → ADP + proton + O-phosphonato-L-homoserine(2-) in the cytosol. homoserine kinase (EC 2.7.1.39), encoded by 1005704.3.377_6.peg. Rhea 13988; KEGG R01771; MetaNetX MNXR100737.
- Water + O-phosphonato-L-homoserine(2-) → hydrogenphosphate + L-threonine in the cytosol. Threonine Synthase (EC 4.2.3.1), encoded by 1005704.3.1561.peg. KEGG R01466; MetaNetX MNXR104846.
- L-threonine → 2-Oxobutanoate + Ammonium in the cytosol. L-Threonine Deaminase (EC 4.3.1.19), encoded by 1005704.3.212_1.peg. KEGG R00996; MetaNetX MNXR104714.
- Water + O-Phospho-L-serine → hydrogenphosphate + L-serine in the cytosol. Phosphoserine Phosphatase (L-Serine) (EC 3.1.3.3), encoded by 1005704.3.268_4.peg. Rhea 21211; KEGG R00582; MetaNetX MNXR103260.

Subsystem: Glycine, serine, alanine, and threonine metabolism